Methylglyoxal Metabolism in an organism or community that the file does not name
Subsystem of curated_model_2017_09_20_15:41:54 (gulermalaria/iPfal17_curation), a genome-scale metabolic model of an organism or community that the file does not name. It holds 3 reactions and 5 genes.
The model file names no subsystems; reactions are grouped by the subsystem or pathway that their identifiers have in BiGG, VMH, KEGG or MetaCyc, so a group may be only a fragment of its pathway.

1. D-Lactaldehyde:NAD+ 1-oxidoreductase (LALDO2x), EC 1.1.1.78, 1.1.1.79
   H + Methylglyoxal + Nicotinamide adenine dinucleotide phosphate reduced <-> D_Lactaldehyde + NADP+  (cytoplasm)
   Genes: MAL13P1_324

2. hydroxyacylglutathione hydrolase (GLYOX), EC 3.1.2.6
   H2O + R S Lactoylglutathione -> Reduced_glutathione + H + D_Lactate  (cytoplasm)
   Genes: PFD0311w or PFL0285w

3. lactoylglutathione lyase (LGTHL), EC 4.4.1.5
   Reduced_glutathione + Methylglyoxal -> R S Lactoylglutathione  (cytoplasm)
   Genes: PF11_0145 or PFF0230c

Genes: PFD0311w, PFL0285w, PF11_0145, PFF0230c, MAL13P1_324